Glycine, serine and threonine metabolism in Latilactobacillus curvatus
Subsystem of Latilactobacillus_curvatus_ELA214388_testmultiplegenomes (TheMEMOLab/SalmonMicrobialGenomeAtlas_SMGA), a genome-scale metabolic model of Latilactobacillus curvatus. It holds 6 reactions and 9 genes.
The model file names no subsystems; reactions are grouped by the subsystem or pathway that their identifiers have in BiGG, VMH, KEGG or MetaCyc, so a group may be only a fragment of its pathway.

- L-Threonine -> Ammonium + 2-Oxobutanoate in the cytosol. L threonine ammonia lyase 2 oxobutanoate forming (EC 4.3.1.19), encoded by Latilactobacillus_curvatus_ELA214388__testmultiplegenomes.RAST.CDS.1130.
- NAD+ + 3-Phospho-D-glycerate <-> H+ + NADH + 3-Phosphohydroxypyruvate in the cytosol. 3 Phospho D glycerate NAD plus 2 oxidoreductase (EC 1.1.1.95), encoded by Latilactobacillus_curvatus_ELA214388__testmultiplegenomes.RAST.CDS.663.
- NAD+ + Choline <-> H+ + NADH + Betaine aldehyde in the cytosol. R08557 (EC 1.1.1.1), encoded by Latilactobacillus_curvatus_ELA214388__testmultiplegenomes.RAST.CDS.1150 or Latilactobacillus_curvatus_ELA214388__testmultiplegenomes.RAST.CDS.1326 or Latilactobacillus_curvatus_ELA214388__testmultiplegenomes.RAST.CDS.671.
- L-Serine -> Pyruvate + Ammonium in the cytosol. L serine ammonia lyase (EC 4.2.1.13, 4.3.1.17, 4.3.1.19), encoded by (Latilactobacillus_curvatus_ELA214388__testmultiplegenomes.RAST.CDS.1955 and Latilactobacillus_curvatus_ELA214388__testmultiplegenomes.RAST.CDS.1954) or Latilactobacillus_curvatus_ELA214388__testmultiplegenomes.RAST.CDS.1130.
- H2O + Glycine + 5,10-Methylenetetrahydrofolate <-> L-Serine + 5,6,7,8-Tetrahydrofolate in the cytosol. 5 10 Methylenetetrahydrofolate glycine hydroxymethyltransferase (EC 2.1.2.1), encoded by Latilactobacillus_curvatus_ELA214388__testmultiplegenomes.RAST.CDS.465.
- 5,6,7,8-Tetrahydrofolate + S Aminomethyldihydrolipoylprotein -> Ammonium + 5,10-Methylenetetrahydrofolate + Dihydrolipolprotein in the cytosol. S aminomethyldihydrolipoylprotein 6S tetrahydrofolate aminomethyltransferase ammonia forming (EC 2.1.2.10), encoded by Latilactobacillus_curvatus_ELA214388__testmultiplegenomes.RAST.CDS.482.